One subsystem of KBase model GCF_000062885.1, a genome-scale metabolic model of Saccharopolyspora erythraea NRRL 2338: 3 reactions and 5 genes.
The model file names no subsystems; reactions are grouped by the subsystem or pathway that their identifiers have in BiGG, VMH, KEGG or MetaCyc, so a group may be only a fragment of its pathway.

reaction | equation | compartment | EC | gene rule | PMID
Geranylgeranyl-diphosphate:geranylgeranyl-diphosphate geranylgeranyltransferase | 2 Geranylgeranyl diphosphate → PPi + H+ + Prephytoene diphosphate | cytosol | 2.5.1.32, 2.5.1.99 | SACE_RS15840 and hpnD and SACE_RS17160 and hpnC and SACE_RS30515 | -
prephytoene diphosphate:geranylgeranyl-diphosphate geranylgeranyltransferase | Prephytoene diphosphate → PPi + H+ + 15-cis-Phytoene | cytosol | 2.5.1.32 | SACE_RS15840 and hpnD and SACE_RS17160 and SACE_RS30515 and hpnC | -
prephytoene diphosphate:geranylgeranyl-diphosphate geranylgeranyltransferase | Prephytoene diphosphate → PPi + H+ + Phytoene | cytosol | 2.5.1.32 | SACE_RS15840 and hpnD and SACE_RS17160 and hpnC and SACE_RS30515 | -

Subsystem: Carotenoid biosynthesis